KBase model GCF_000025645.1: Valine, leucine and isoleucine biosynthesis
Organism: Thermoanaerobacter thermocopriae
9 reactions and 7 genes.
The model file names no subsystems; reactions are grouped by the subsystem or pathway that their identifiers have in BiGG, VMH, KEGG or MetaCyc, so a group may be only a fragment of its pathway.

1. acetyl-CoA:3-methyl-2-oxobutanoate C-acetyltransferase (thioester-hydrolysing, carboxymethyl-forming) (rxn00902_c0), EC 2.3.3.13, 4.1.3.12
   H2O + Acetyl-CoA + 3-Methyl-2-oxobutanoate → CoA + H+ + 2-Isopropylmalate  (cytosol)
   Genes: THIT_RS00070

2. 2-Isopropylmalate hydro-lyase (rxn02789_c0), EC 4.2.1.33
   2-Isopropylmalate ⇌ H2O + 2-Isopropylmaleate  (cytosol)
   Genes: THIT_RS00080 or THIT_RS00075 or (THIT_RS00075 and THIT_RS00080)

3. 3-Isopropylmalate hydro-lyase (rxn02811_c0), EC 4.2.1.33
   3-Isopropylmalate ⇌ H2O + 2-Isopropylmaleate  (cytosol)
   Genes: THIT_RS00080 or THIT_RS00075 or (THIT_RS00075 and THIT_RS00080)

4. (S)-2-Aceto-2-hydroxybutanoate:NADP+ oxidoreductase (isomerizing) (rxn03436_c0), EC 1.1.1.86, 5.4.99.3
   2-Aceto-2-hydroxybutanoate ⇌ (R)-3-Hydroxy-3-methyl-2-oxopentanoate  (cytosol)
   Genes: THIT_RS00065

5. (R)-2,3-Dihydroxy-3-methylpentanoate:NADP+ oxidoreductase (isomerizing) (rxn03435_c0), EC 1.1.1.86
   NADP + 2,3-Dihydroxy-3-methylvalerate ⇌ NADPH + H+ + (R)-3-Hydroxy-3-methyl-2-oxopentanoate  (cytosol)
   Genes: THIT_RS00065

6. 3-Isopropylmalate:NAD+ oxidoreductase (rxn03062_c0), EC 1.1.1.85
   NAD + 3-Isopropylmalate ⇌ NADH + H+ + 2-isopropyl-3-oxosuccinate  (cytosol)
   Genes: THIT_RS00085

7. L-Isoleucine:NAD+ oxidoreductase(deaminating) (rxn01573_c0), EC 1.4.1.9
   H2O + NAD + L-Isoleucine ⇌ NADH + NH3 + H+ + 3MOP  (cytosol)
   Genes: THIT_RS09585

8. (R)-2,3-Dihydroxy-3-methylpentanoate hydro-lyase (rxn03437_c0), EC 4.2.1.9
   2,3-Dihydroxy-3-methylvalerate → H2O + 3MOP  (cytosol)
   Genes: THIT_RS00090

9. (R)-2,3-Dihydroxy-3-methylbutanoate:NADP+ oxidoreductase (isomerizing) (rxn03068_c0), EC 1.1.1.86
   NADP + 2,3-Dihydroxy-isovalerate ⇌ NADPH + H+ + 2-Oxo-3-hydroxyisovalerate  (cytosol)
   Genes: THIT_RS00065